Lactobacillus johnsonii strain UMNLJ113 (Tjmoutinho/Lactobacillus): Histidine metabolism
Organism: Lactobacillus johnsonii
4 reactions and 5 genes.
The model file names no subsystems; reactions are grouped by the subsystem or pathway that their identifiers have in BiGG, VMH, KEGG or MetaCyc, so a group may be only a fragment of its pathway.

- H2O + Anserine <=> beta-Alanine + 1-Methylhistidine in the cytosol. beta-Alanyl-N(pai)-methyl-L-histidine hydrolase (EC 3.4.13.20, 3.4.13.5), encoded by 33959_._348_._peg_._640.
- H2O + N-Formyl-L-aspartate <=> L-Aspartate + Formate in the cytosol. N-Formyl-L-aspartate amidohydrolase (EC 3.5.1.15, 3.5.1.8), encoded by 33959_._348_._peg_._261 or 33959_._348_._peg_._369.
- H+ + L-Histidine <=> CO2 + Histamine in the cytosol. L-histidine carboxy-lyase (histamine-forming) (EC 4.1.1.22, 4.1.1.28), encoded by 33959_._348_._peg_._370.
- L-Glutamate + 5-Formiminotetrahydrofolate <=> Tetrahydrofolate + N-Formimino-L-glutamate in the cytosol. 5-Formiminotetrahydrofolate:L-glutamate N-formiminotransferase (EC 2.1.2.5), encoded by 33959_._348_._peg_._780.